One subsystem of Path2Models BMID000000141773, a genome-scale metabolic model of Leifsonia xyli subsp. xyli (strain CTCB07): 18 reactions and 13 genes.
The model assigns no subsystems; reactions are grouped by the KEGG pathway of their KEGG reaction, so a group may be only a fragment of its pathway. Arrows are two-way because the pipeline did not curate directions.

reaction | equation | compartment | EC | gene rule | PMID
pyruvate:pyruvate acetaldehydetransferase (decarboxylating) | H(+) + 2 pyruvate ⇌ CO(2) + 2-acetyllactate | intracellular | 2.2.1.6, 4.1.3.18 | Lxx13180 or Lxx13200 | -
2,3-Dihydroxy-3-methylbutanoate:NADP+ oxidoreductase (isomerizing) | H(+) + 2-acetyllactate + NADPH ⇌ NADP(+) + 2,3-dihydroxy-3-methylbutanoate | intracellular | 1.1.1.86 | Lxx13170 | -
2,3-Dihydroxy-3-methylbutanoate hydro-lyase | 2,3-dihydroxy-3-methylbutanoate ⇌ H2O + 3-methyl-2-oxobutanoate | intracellular | 4.2.1.9 | Lxx13210 | -
L-Valine:2-oxoglutarate aminotransferase | 3-methyl-2-oxobutanoate + L-glutamate ⇌ L-valine zwitterion + 2-oxoglutarate | intracellular | 2.6.1.42, 2.6.1.6 | Lxx13120 | -
5,10-Methylenetetrahydrofolate:3-methyl-2-oxobutanoate hydroxymethyltransferase | (6R)-5,10-methylenetetrahydrofolate + H2O + 3-methyl-2-oxobutanoate ⇌ (6S)-5,6,7,8-tetrahydrofolate + 2-dehydropantoate | intracellular | 2.1.2.11 | Lxx10000 | -
(R)-Pantoate:NADP+ 2-oxidoreductase | H(+) + NADPH + 2-dehydropantoate ⇌ NADP(+) + (R)-pantoate | intracellular | 1.1.1.169 | Lxx07200 | -
(R)-Pantoate:beta-alanine ligase (AMP-forming) | H(+) + diphosphate(3-) + AMP + (R)-pantothenate ⇌ beta-alanine zwitterion + ATP + (R)-pantoate | intracellular | 6.3.2.1 | Lxx21410 | -
Pantothenate amidohydrolase | H2O + (R)-pantothenate ⇌ beta-alanine zwitterion + (R)-pantoate | intracellular | 3.5.1.22 | Lxx21410 | -
N-[(R)-4'-Phosphopantothenoyl]-L-cysteine carboxy-lyase | H(+) + N-[(R)-4-phosphonatopantothenoyl]-L-cysteinate ⇌ CO(2) + D-pantetheine 4'-phosphate | intracellular | 4.1.1.36 | Lxx11140 | -
ATP:pantothenate 4'-phosphotransferase | H(+) + D-pantetheine 4'-phosphate + ADP ⇌ pantetheine + ATP | intracellular | 2.7.1.33, 2.7.1.34 | Lxx19970 | -
ATP:pantetheine-4'-phosphate adenylyltransferase | H(+) + ATP + D-pantetheine 4'-phosphate ⇌ diphosphate(3-) + 3'-dephospho-CoA(2-) | intracellular | 2.7.7.3 | Lxx09760 | -
ATP:dephospho-CoA 3'-phosphotransferase | H(+) + CoA + ADP ⇌ ATP + 3'-dephospho-CoA(2-) | intracellular | 2.7.1.24 | Lxx11440 | -
Dephospho-CoA nucleotidohydrolase | H2O + 3'-dephospho-CoA(2-) ⇌ 2 H(+) + AMP + D-pantetheine 4'-phosphate | intracellular | 3.6.1.9 | Lxx09760 | -
(R)-4'-Phosphopantothenate:L-cysteine ligase | H(+) + diphosphate(3-) + AMP + N-[(R)-4-phosphonatopantothenoyl]-L-cysteinate ⇌ ATP + (R)-4'-phosphopantothenate + L-cysteine zwitterion | intracellular | 6.3.2.5 | Lxx11140 | -
(R)-4'-Phosphopantothenate:L-cysteine ligase | (R)-4'-phosphopantothenate + L-cysteine zwitterion + CTP(3-) ⇌ H(+) + diphosphate(3-) + CMP + N-[(R)-4-phosphonatopantothenoyl]-L-cysteinate | intracellular | 6.3.2.5 | Lxx11140 | -
ATP:pantothenate 4'-phosphotransferase | H(+) + N-[(R)-4-phosphonatopantothenoyl]-L-cysteinate + ADP ⇌ ATP + N-[(R)-pantothenoyl]-L-cysteinate | intracellular | 2.7.1.33 | Lxx19970 | -
ATP:pantothenate 4'-phosphotransferase | H(+) + (R)-4'-phosphopantothenate + ADP ⇌ ATP + (R)-pantothenate | intracellular | 2.7.1.33 | Lxx19970 | -
CoA:apo-[acyl-carrier-protein] pantetheinephosphotransferase | CoA + apo-[acyl-carrier protein] ⇌ adenosine 3',5'-bisphosphate + holo-[acyl-carrier protein] | intracellular | 2.7.8.-, 2.7.8.7 | Lxx19960 | -

Genes: Lxx13120, Lxx13210, Lxx13180, Lxx13200, Lxx21410, Lxx11440, Lxx19960, Lxx19970, Lxx11140, Lxx07200, Lxx10000, Lxx13170, Lxx09760

Subsystem: Pantothenate and CoA biosynthesis